A KEGG organism pathway
Organism: Candidatus Kinetoplastidibacterium crithidiae (ex Angomonas deanei ATCC 30255) (Prokaryotes > Bacteria > Betaproteobacteria > Kinetoplastidibacterium)
Genes are placed on KEGG's reference pathway by orthology. The organism may not use every step.

## Reaction sequence 1
(1) ADP => dADP. dADP + Thioredoxin disulfide + H2O <=> Thioredoxin + ADP (R02017, EC 1.17.4.1). Catalysed by ribonucleoside-diphosphate reductase alpha chain: CKCE_0471; ribonucleoside-diphosphate reductase beta chain: CKCE_0472.
(2) dADP <=> dATP. ATP + dADP <=> ADP + dATP (R01137, EC 2.7.4.6). Catalysed by nucleoside-diphosphate kinase: CKCE_0222.
(3) New starting compound: GDP => dGDP. dGDP + Thioredoxin disulfide + H2O <=> GDP + Thioredoxin (R02019, EC 1.17.4.1). Catalysed by ribonucleoside-diphosphate reductase alpha chain: CKCE_0471; ribonucleoside-diphosphate reductase beta chain: CKCE_0472.
(4) dGDP <=> dGTP. ATP + dGDP <=> ADP + dGTP (R01857, EC 2.7.4.6). Catalysed by nucleoside-diphosphate kinase: CKCE_0222.
(5) New starting compound: CDP => dCDP. dCDP + Thioredoxin disulfide + H2O <=> Thioredoxin + CDP (R02024, EC 1.17.4.1). Catalysed by ribonucleoside-diphosphate reductase alpha chain: CKCE_0471; ribonucleoside-diphosphate reductase beta chain: CKCE_0472.
(6) dCDP <=> dCTP. ATP + dCDP <=> ADP + dCTP (R02326, EC 2.7.4.6). Catalysed by nucleoside-diphosphate kinase: CKCE_0222.
(7) New starting compound: UDP <=> dUDP. dUDP + Thioredoxin disulfide + H2O <=> Thioredoxin + UDP (R02018, EC 1.17.4.1). Catalysed by ribonucleoside-diphosphate reductase alpha chain: CKCE_0471; ribonucleoside-diphosphate reductase beta chain: CKCE_0472.
(8) dUDP <=> dUTP. ATP + dUDP <=> ADP + dUTP (R02331, EC 2.7.4.6). Catalysed by nucleoside-diphosphate kinase: CKCE_0222.

## Reaction sequence 2
(1) UDP <=> dUDP. Reaction R02018 (CKCE_0471, CKCE_0472), as in step 7 of reaction sequence 1.
(2) dUDP <=> dUTP. Reaction R02331 (CKCE_0222), as in step 8 of reaction sequence 1.
(3) dUTP => dUMP. dUTP + H2O <=> dUMP + Diphosphate (R02100, EC 3.6.1.23). Catalysed by dUTP diphosphatase: CKCE_0398.
(4) dUMP => dTMP. dUMP + 5,10-Methylenetetrahydrofolate <=> Dihydrofolate + dTMP (R02101, EC 2.1.1.45). Catalysed by thymidylate synthase: thyA (CKCE_0702).
(5) dTMP => dTDP. ATP + dTMP <=> ADP + dTDP (R02094, EC 2.7.4.9). Catalysed by dTMP kinase: CKCE_0285.
(6) dTDP <=> dTTP. ATP + dTDP <=> ADP + dTTP (R02093, EC 2.7.4.6). Catalysed by nucleoside-diphosphate kinase: CKCE_0222.

## Reaction sequence 3
(1) IMP => Xanthosine 5'-phosphate. IMP + NAD+ + H2O <=> Xanthosine 5'-phosphate + NADH + H+ (R01130, EC 1.1.1.205). Catalysed by IMP dehydrogenase: guaB (CKCE_0279).
(2) Xanthosine 5'-phosphate => GMP. ATP + Xanthosine 5'-phosphate + Ammonia <=> AMP + Diphosphate + GMP (R01230, EC 6.3.5.2). Catalysed by GMP synthase (glutamine-hydrolysing): guaA (CKCE_0280). Alternatively: ATP + Xanthosine 5'-phosphate + L-Glutamine + H2O <=> AMP + Diphosphate + GMP + L-Glutamate (R01231, EC 6.3.5.2). Catalysed by GMP synthase (glutamine-hydrolysing): guaA.
(3) GMP <=> GDP. ATP + GMP <=> ADP + GDP (R00332, EC 2.7.4.8). Catalysed by guanylate kinase: CKCE_0347.
(4) GDP <=> GTP. ATP + GDP <=> ADP + GTP (R00330, EC 2.7.4.6). Catalysed by nucleoside-diphosphate kinase: CKCE_0222.

## Reaction sequence 4
(1) UMP <=> UDP. ATP + UMP <=> ADP + UDP (R00158, EC 2.7.4.22). Catalysed by uridylate kinase: CKCE_0305.
(2) UDP <=> UTP. ATP + UDP <=> ADP + UTP (R00156, EC 2.7.4.6). Catalysed by nucleoside-diphosphate kinase: CKCE_0222.
(3) UTP => CTP. ATP + UTP + Ammonia <=> ADP + Orthophosphate + CTP (R00571, EC 6.3.4.2). Catalysed by CTP synthase: pyrG (CKCE_0171). Alternatively: ATP + UTP + L-Glutamine + H2O <=> ADP + Orthophosphate + CTP + L-Glutamate (R00573, EC 6.3.4.2). Catalysed by CTP synthase: pyrG.
(4) CTP <=> CDP. ATP + CDP <=> ADP + CTP (R00570, EC 2.7.4.6). Catalysed by nucleoside-diphosphate kinase: CKCE_0222.

## Reaction sequence 5
(1) IMP => N6-(1,2-Dicarboxyethyl)-AMP. GTP + IMP + L-Aspartate <=> GDP + Orthophosphate + N6-(1,2-Dicarboxyethyl)-AMP (R01135, EC 6.3.4.4). Catalysed by adenylosuccinate synthase: adeK (CKCE_0235).
(2) N6-(1,2-Dicarboxyethyl)-AMP => AMP. N6-(1,2-Dicarboxyethyl)-AMP <=> Fumarate + AMP (R01083, EC 4.3.2.2). Catalysed by adenylosuccinate lyase: purB (CKCE_0261).
(3) AMP <=> ADP. ATP + AMP <=> 2 ADP (R00127, EC 2.7.4.3). Catalysed by adenylate kinase: CKCE_0341.
(4) ADP <=> ATP. ATP + NDP <=> ADP + Nucleoside triphosphate (R00331, EC 2.7.4.6). Catalysed by nucleoside-diphosphate kinase: CKCE_0222.

## Further reactions
* IMP => Inosine. IMP + H2O <=> Inosine + Orthophosphate (R01126, EC 3.1.3.5). Catalysed by 5'/3'-nucleotidase: surE (CKCE_0360).
* AMP => Adenosine. AMP + H2O <=> Adenosine + Orthophosphate (R00183, EC 3.1.3.5). Catalysed by 5'/3'-nucleotidase: surE.
* GMP => Guanosine. GMP + H2O <=> Guanosine + Orthophosphate (R01227, EC 3.1.3.5). Catalysed by 5'/3'-nucleotidase: surE.
* AMP => Adenine. AMP + H2O <=> Adenine + D-Ribose 5-phosphate (R00182, EC 3.2.2.4). Catalysed by AMP nucleosidase: CKCE_0346.
* dGTP => Deoxyguanosine. dGTP + H2O <=> Deoxyguanosine + Triphosphate (R01856, EC 3.1.5.1). Catalysed by dGTPase: CKCE_0553.
* dGMP => Deoxyguanosine. dGMP + H2O <=> Deoxyguanosine + Orthophosphate (R01968, EC 3.1.3.5). Catalysed by 5'/3'-nucleotidase: surE.
* dGMP <=> dGDP. ATP + dGMP <=> ADP + dGDP (R02090, EC 2.7.4.8). Catalysed by guanylate kinase: CKCE_0347.
* UMP => Uridine. UMP + H2O <=> Uridine + Orthophosphate (R00963, EC 3.1.3.5). Catalysed by 5'/3'-nucleotidase: surE.
* CMP => Cytidine. CMP + H2O <=> Cytidine + Orthophosphate (R00511, EC 3.1.3.5). Catalysed by 5'/3'-nucleotidase: surE.
* CMP <=> CDP. ATP + CMP <=> ADP + CDP (R00512, EC 2.7.4.25). Catalysed by CMP/dCMP kinase: CKCE_0190.
* dUMP => dUDP. ATP + dUMP <=> ADP + dUDP (R02098, EC 2.7.4.9). Catalysed by dTMP kinase: CKCE_0285.
* dUMP => Deoxyuridine. dUMP + H2O <=> Deoxyuridine + Orthophosphate (R02102, EC 3.1.3.5). Catalysed by 5'/3'-nucleotidase: surE.
* dCMP => Deoxycytidine. dCMP + H2O <=> Deoxycytidine + Orthophosphate (R01664, EC 3.1.3.5). Catalysed by 5'/3'-nucleotidase: surE.
* dCMP <=> dCDP. ATP + dCMP <=> ADP + dCDP (R01665, EC 2.7.4.25). Catalysed by CMP/dCMP kinase: CKCE_0190.
* dCTP => dUTP. dCTP + H2O <=> dUTP + Ammonia (R02325, EC 3.5.4.13). Catalysed by dCTP deaminase: CKCE_0699.
* dTMP => Thymidine. dTMP + H2O <=> Thymidine + Orthophosphate (R01569, EC 3.1.3.5). Catalysed by 5'/3'-nucleotidase: surE.
* Xanthosine 5'-phosphate => Xanthosine. Xanthosine 5'-phosphate + H2O <=> Xanthosine + Orthophosphate (R02719, EC 3.1.3.5). Catalysed by 5'/3'-nucleotidase: surE.
* XTP => Xanthosine 5'-phosphate. XTP + H2O <=> Xanthosine 5'-phosphate + Diphosphate (R02720, EC 3.6.1.66). Catalysed by XTP/dITP diphosphohydrolase: CKCE_0269.
* dIDP <=> dITP. ATP + dIDP <=> ADP + dITP (R03530, EC 2.7.4.6). Catalysed by nucleoside-diphosphate kinase: CKCE_0222.
* dITP => 2'-Deoxyinosine 5'-phosphate. dITP + H2O <=> 2'-Deoxyinosine 5'-phosphate + Diphosphate (R03531, EC 3.6.1.66). Catalysed by XTP/dITP diphosphohydrolase: CKCE_0269.
* 2'-Deoxyinosine 5'-phosphate => Deoxyinosine. 2'-Deoxyinosine 5'-phosphate + H2O <=> Deoxyinosine + Orthophosphate (R12958, EC 3.1.3.5). Catalysed by 5'/3'-nucleotidase: surE.
* IDP <=> ITP. ATP + IDP <=> ADP + ITP (R00722, EC 2.7.4.6). Catalysed by nucleoside-diphosphate kinase: CKCE_0222.
* dAMP <=> dADP. ATP + dAMP <=> ADP + dADP (R01547, EC 2.7.4.3). Catalysed by adenylate kinase: CKCE_0341.
* dAMP => Deoxyadenosine. dAMP + H2O <=> Deoxyadenosine + Orthophosphate (R02088, EC 3.1.3.5). Catalysed by 5'/3'-nucleotidase: surE.

The pathway described above: Nucleotide metabolism - Candidatus Kinetoplastidibacterium crithidiae (ex Angomonas deanei ATCC 30255)
KEGG pathway kci01232
Class: Pathway map

## Modules complete in this genome
* Adenine ribonucleotide biosynthesis, IMP => ADP,ATP (M00049)
* Guanine ribonucleotide biosynthesis, IMP => GDP,GTP (M00050)
* Pyrimidine ribonucleotide biosynthesis, UMP => UDP/UTP,CDP/CTP (M00052)
* Deoxyribonucleotide biosynthesis, ADP/GDP/CDP/UDP => dATP/dGTP/dCTP/dUTP (M00053)
* Pyrimidine deoxyribonucleotide biosynthesis, UDP => dTTP (M00938)
